Metabolic pathways - Geomonas subterranea (part 3 of 7)
KEGG pathway gsub01100
Organism: Geomonas subterranea (Prokaryotes > Bacteria > Thermodesulfobacteriota > Geomonas)
The steps and any description are KEGG's general ones. This genome's genes are matched to them by orthology.

Tetrahydrofolate biosynthesis, GTP => THF (module M00126, partly present):
Step 5: 7,8-Dihydroneopterin 3'-triphosphate <=> Dihydroneopterin phosphate. Reaction R04638. No gene is listed for this step.
Step 6: Dihydroneopterin phosphate <=> 7,8-Dihydroneopterin. Reaction R04621. No gene is listed for this step.
Step 7: 7,8-Dihydroneopterin <=> 6-(Hydroxymethyl)-7,8-dihydropterin. Reaction R03504. No gene is listed for this step.
Step 8: 6-(Hydroxymethyl)-7,8-dihydropterin <=> 6-Hydroxymethyl-7,8-dihydropterin diphosphate. ATP + 6-(Hydroxymethyl)-7,8-dihydropterin <=> AMP + 6-Hydroxymethyl-7,8-dihydropterin diphosphate (R03503, EC 2.7.6.3). Catalysed by 2-amino-4-hydroxy-6-hydroxymethyldihydropteridine diphosphokinase: folK (KP001_13170).
Step 9: From the product of step 7: 6-(Hydroxymethyl)-7,8-dihydropterin <=> Dihydropteroate. 6-(Hydroxymethyl)-7,8-dihydropterin + 4-Aminobenzoate <=> Dihydropteroate + H2O (R03066, EC 2.5.1.15). Catalysed by dihydropteroate synthase: folP (KP001_07560).
Step 10: From the product of step 8: 6-Hydroxymethyl-7,8-dihydropterin diphosphate <=> Dihydropteroate. 6-Hydroxymethyl-7,8-dihydropterin diphosphate + 4-Aminobenzoate <=> Diphosphate + Dihydropteroate (R03067, EC 2.5.1.15). Catalysed by dihydropteroate synthase: folP.
Step 11: Dihydropteroate <=> Dihydrofolate. ATP + Dihydropteroate + L-Glutamate <=> ADP + Orthophosphate + Dihydrofolate (R02237, EC 6.3.2.12, 6.3.2.17). Catalysed by dihydrofolate synthase / folylpolyglutamate synthase: KP001_11620.
Step 12: Dihydrofolate <=> Tetrahydrofolate. Tetrahydrofolate + NAD+ <=> Dihydrofolate + NADH + H+ (R00936, EC 1.5.1.3). Catalysed by dihydrofolate reductase: KP001_08665. Alternatively: Tetrahydrofolate + NADP+ <=> Dihydrofolate + NADPH + H+ (R00939, EC 1.5.1.3). Catalysed by dihydrofolate reductase: KP001_08665.

De novo purine biosynthesis, PRPP + glutamine => IMP (module M00048, partly present):
Step 1: 5-Phospho-alpha-D-ribose 1-diphosphate + L-Glutamine <=> 5-Phosphoribosylamine. 5-Phosphoribosylamine + Diphosphate + L-Glutamate <=> L-Glutamine + 5-Phospho-alpha-D-ribose 1-diphosphate + H2O (R01072, EC 2.4.2.14). Catalysed by amidophosphoribosyltransferase: purF (KP001_04605).
Step 2: 5-Phosphoribosylamine <=> 5'-Phosphoribosylglycinamide. Reaction R04144. No gene is listed for this step.
Step 3: 5'-Phosphoribosylglycinamide <=> 5'-Phosphoribosyl-N-formylglycinamide. 10-Formyltetrahydrofolate + 5'-Phosphoribosylglycinamide <=> Tetrahydrofolate + 5'-Phosphoribosyl-N-formylglycinamide (R04325, EC 2.1.2.2). Catalysed by phosphoribosylglycinamide formyltransferase 1: purN (KP001_04245). Alternatively: Formate + ATP + 5'-Phosphoribosylglycinamide <=> ADP + Orthophosphate + 5'-Phosphoribosyl-N-formylglycinamide (R06974, EC 6.3.1.21). Catalysed by phosphoribosylglycinamide formyltransferase 2: purT (KP001_15905).
Step 4: 5'-Phosphoribosyl-N-formylglycinamide <=> 2-(Formamido)-N1-(5'-phosphoribosyl)acetamidine. ATP + 5'-Phosphoribosyl-N-formylglycinamide + L-Glutamine + H2O <=> ADP + Orthophosphate + 2-(Formamido)-N1-(5'-phosphoribosyl)acetamidine + L-Glutamate (R04463, EC 6.3.5.3). Catalysed by phosphoribosylformylglycinamidine synthase subunit PurQ / glutaminase: KP001_04600; phosphoribosylformylglycinamidine synthase subunit PurSL: KP001_04595.
Step 5: 2-(Formamido)-N1-(5'-phosphoribosyl)acetamidine <=> Aminoimidazole ribotide. ATP + 2-(Formamido)-N1-(5'-phosphoribosyl)acetamidine <=> ADP + Orthophosphate + Aminoimidazole ribotide (R04208, EC 6.3.3.1). Catalysed by phosphoribosylformylglycinamidine cyclo-ligase: purM (KP001_04250).
Step 6: Aminoimidazole ribotide <=> 5-Carboxyamino-1-(5-phospho-D-ribosyl)imidazole. Reaction R07404. No gene is listed for this step.
Step 7: 5-Carboxyamino-1-(5-phospho-D-ribosyl)imidazole <=> 1-(5-Phospho-D-ribosyl)-5-amino-4-imidazolecarboxylate (R07405, EC 5.4.99.18). Catalysed by 5-(carboxyamino)imidazole ribonucleotide mutase: purE (KP001_19605).
Step 8: 1-(5-Phospho-D-ribosyl)-5-amino-4-imidazolecarboxylate <=> 1-(5'-Phosphoribosyl)-5-amino-4-(N-succinocarboxamide)-imidazole. ATP + 1-(5-Phospho-D-ribosyl)-5-amino-4-imidazolecarboxylate + L-Aspartate <=> ADP + Orthophosphate + 1-(5'-Phosphoribosyl)-5-amino-4-(N-succinocarboxamide)-imidazole (R04591, EC 6.3.2.6). Catalysed by phosphoribosylaminoimidazole-succinocarboxamide synthase: KP001_06950.
Step 9: 1-(5'-Phosphoribosyl)-5-amino-4-(N-succinocarboxamide)-imidazole <=> 1-(5'-Phosphoribosyl)-5-amino-4-imidazolecarboxamide. 1-(5'-Phosphoribosyl)-5-amino-4-(N-succinocarboxamide)-imidazole <=> Fumarate + 1-(5'-Phosphoribosyl)-5-amino-4-imidazolecarboxamide (R04559, EC 4.3.2.2). Catalysed by adenylosuccinate lyase: purB.
Step 10: 1-(5'-Phosphoribosyl)-5-amino-4-imidazolecarboxamide <=> 1-(5'-Phosphoribosyl)-5-formamido-4-imidazolecarboxamide. 10-Formyltetrahydrofolate + 1-(5'-Phosphoribosyl)-5-amino-4-imidazolecarboxamide <=> Tetrahydrofolate + 1-(5'-Phosphoribosyl)-5-formamido-4-imidazolecarboxamide (R04560, EC 2.1.2.3). Catalysed by phosphoribosylaminoimidazolecarboxamide formyltransferase / IMP cyclohydrolase: purH (KP001_19595).
Step 11: 1-(5'-Phosphoribosyl)-5-formamido-4-imidazolecarboxamide <=> IMP. IMP + H2O <=> 1-(5'-Phosphoribosyl)-5-formamido-4-imidazolecarboxamide (R01127, EC 3.5.4.10). Catalysed by phosphoribosylaminoimidazolecarboxamide formyltransferase / IMP cyclohydrolase: purH.

Cobalamin biosynthesis, anaerobic, uroporphyrinogen III => sirohydrochlorin => cobyrinate a,c-diamide (module M00924, partly present):
Step 1: Uroporphyrinogen III <=> Precorrin 2. Reaction R03194 (cobA), as in step 6 of module M00846.
Step 2: Precorrin 2 <=> Sirohydrochlorin. Reaction R03947 (KP001_14265), as in step 7 of module M00846.
Step 3: Sirohydrochlorin <=> Cobalt-sirohydrochlorin. Reaction R05807. No gene is listed for this step.
Step 4: Cobalt-sirohydrochlorin <=> Cobalt-factor III. Cobalt-sirohydrochlorin + S-Adenosyl-L-methionine <=> Cobalt-factor III + S-Adenosyl-L-homocysteine (R05808, EC 2.1.1.151). Catalysed by precorrin-2/cobalt-factor-2 C20-methyltransferase: cobI (KP001_19145).
Step 5: Cobalt-factor III <=> Cobalt-precorrin 4. Reaction R11580. No gene is listed for this step.
Step 6: Cobalt-precorrin 4 <=> Cobalt-precorrin 5A. Cobalt-precorrin 4 + S-Adenosyl-L-methionine <=> Cobalt-precorrin 5A + S-Adenosyl-L-homocysteine (R05810, EC 2.1.1.271). Catalysed by precorrin-4/cobalt-precorrin-4 C11-methyltransferase: cobM (KP001_19150).
Step 7: Cobalt-precorrin 5A <=> Cobalt-precorrin 5B. Cobalt-precorrin 5A + H2O <=> Cobalt-precorrin 5B + Acetaldehyde (R07772, EC 3.7.1.12). Catalysed by cobalt-precorrin 5A hydrolase: KP001_19155.
Step 8: Cobalt-precorrin 5B <=> Cobalt-precorrin 6. Cobalt-precorrin 5B + S-Adenosyl-L-methionine <=> Cobalt-precorrin 6 + S-Adenosyl-L-homocysteine (R07773, EC 2.1.1.195). Catalysed by cobalt-precorrin-5B (C1)-methyltransferase: KP001_19135.
Step 9: Cobalt-precorrin 6 <=> Cobalt-dihydro-precorrin 6. Reaction R05812. No gene is listed for this step.
Step 10: Cobalt-dihydro-precorrin 6 <=> Cobalt-precorrin 7. Cobalt-dihydro-precorrin 6 + S-Adenosyl-L-methionine <=> Cobalt-precorrin 7 + S-Adenosyl-L-homocysteine + CO2 (R07774, EC 2.1.1.196). Catalysed by precorrin-6B C5,15-methyltransferase / cobalt-precorrin-6B C5,C15-methyltransferase: cbiE (KP001_19140).
Step 11: Cobalt-precorrin 7 <=> Cobalt-precorrin 8. Cobalt-precorrin 7 + S-Adenosyl-L-methionine <=> Cobalt-precorrin 8 + S-Adenosyl-L-homocysteine (R07775, EC 2.1.1.289). Catalysed by precorrin-6B C5,15-methyltransferase / cobalt-precorrin-6B C5,C15-methyltransferase: cbiE.
Step 12: Cobalt-precorrin 8 <=> Cobyrinate (R05814, EC 5.4.99.60). Catalysed by precorrin-8X/cobalt-precorrin-8 methylmutase: KP001_19130.
Step 13: Cobyrinate <=> Cob(II)yrinate a,c diamide. Cobyrinate + 2 L-Glutamine + 2 ATP + 2 H2O <=> Cob(II)yrinate a,c diamide + 2 L-Glutamate + 2 ADP + 2 Orthophosphate (R05815, EC 6.3.5.11). Catalysed by cobyrinic acid a,c-diamide synthase: KP001_18025.

Valine/isoleucine biosynthesis, pyruvate => valine / 2-oxobutanoate => isoleucine (module M00019, partly present):
Step 1: Pyruvate <=> (S)-2-Acetolactate. (S)-2-Acetolactate + CO2 <=> 2 Pyruvate (R00226, EC 2.2.1.6). Catalysed by acetolactate synthase I/II/III large subunit: ilvB; acetolactate synthase I/III small subunit: ilvN.
Step 2: (S)-2-Acetolactate <=> 3-Hydroxy-3-methyl-2-oxobutanoic acid (R05071, EC 1.1.1.86). Catalysed by ketol-acid reductoisomerase: ilvC (KP001_08440).
Step 3: 3-Hydroxy-3-methyl-2-oxobutanoic acid => (R)-2,3-Dihydroxy-3-methylbutanoate. (R)-2,3-Dihydroxy-3-methylbutanoate + NADP+ <=> 3-Hydroxy-3-methyl-2-oxobutanoic acid + NADPH + H+ (R04440, EC 1.1.1.86). Catalysed by ketol-acid reductoisomerase: ilvC.
* Alternative to steps 2-3: (S)-2-Acetolactate => (R)-2,3-Dihydroxy-3-methylbutanoate. (R)-2,3-Dihydroxy-3-methylbutanoate + NADP+ <=> (S)-2-Acetolactate + NADPH + H+ (R04439, EC 1.1.1.86). Catalysed by ketol-acid reductoisomerase: ilvC.
Step 4: (R)-2,3-Dihydroxy-3-methylbutanoate <=> 3-Methyl-2-oxobutanoic acid. Reaction R04441. No gene is listed for this step.
Step 5: 3-Methyl-2-oxobutanoic acid <=> L-Valine. L-Valine + 2-Oxoglutarate <=> 3-Methyl-2-oxobutanoic acid + L-Glutamate (R01214, EC 2.6.1.42). Catalysed by branched-chain amino acid aminotransferase: KP001_13360.
Step 6: New starting compound: 2-Oxobutanoate <=> (S)-2-Aceto-2-hydroxybutanoate. Pyruvate + 2-Oxobutanoate <=> (S)-2-Aceto-2-hydroxybutanoate + CO2 (R08648, EC 2.2.1.6). Catalysed by acetolactate synthase I/II/III large subunit: ilvB; acetolactate synthase I/III small subunit: ilvN.
Step 7: (S)-2-Aceto-2-hydroxybutanoate <=> (R)-3-Hydroxy-3-methyl-2-oxopentanoate (R05069, EC 1.1.1.86). Catalysed by ketol-acid reductoisomerase: ilvC.
Step 8: (R)-3-Hydroxy-3-methyl-2-oxopentanoate => (R)-2,3-Dihydroxy-3-methylpentanoate. (R)-2,3-Dihydroxy-3-methylpentanoate + NADP+ <=> (R)-3-Hydroxy-3-methyl-2-oxopentanoate + NADPH + H+ (R05068, EC 1.1.1.86). Catalysed by ketol-acid reductoisomerase: ilvC.
Step 9: (R)-2,3-Dihydroxy-3-methylpentanoate <=> (S)-3-Methyl-2-oxopentanoic acid. Reaction R05070. No gene is listed for this step.
Step 10: (S)-3-Methyl-2-oxopentanoic acid <=> L-Isoleucine. L-Isoleucine + 2-Oxoglutarate <=> (S)-3-Methyl-2-oxopentanoic acid + L-Glutamate (R02199, EC 2.6.1.42). Catalysed by branched-chain amino acid aminotransferase: KP001_13360.

Histidine biosynthesis, PRPP => histidine (module M00026, partly present):
Step 1: 5-Phospho-alpha-D-ribose 1-diphosphate <=> 1-(5-Phospho-D-ribosyl)-ATP. 1-(5-Phospho-D-ribosyl)-ATP + Diphosphate <=> ATP + 5-Phospho-alpha-D-ribose 1-diphosphate (R01071, EC 2.4.2.17). Catalysed by ATP phosphoribosyltransferase: KP001_12535, KP001_18555; ATP phosphoribosyltransferase regulatory subunit: KP001_13455.
Step 2: 1-(5-Phospho-D-ribosyl)-ATP <=> Phosphoribosyl-AMP. 1-(5-Phospho-D-ribosyl)-ATP + H2O <=> Phosphoribosyl-AMP + Diphosphate (R04035, EC 3.6.1.31). Catalysed by phosphoribosyl-ATP pyrophosphohydrolase: KP001_18585.
Step 3: Phosphoribosyl-AMP <=> 5-(5-Phospho-D-ribosylaminoformimino)-1-(5-phosphoribosyl)-imidazole-4-carboxamide. Phosphoribosyl-AMP + H2O <=> 5-(5-Phospho-D-ribosylaminoformimino)-1-(5-phosphoribosyl)-imidazole-4-carboxamide (R04037, EC 3.5.4.19). Catalysed by phosphoribosyl-AMP cyclohydrolase: hisI (KP001_12540).
Step 4: 5-(5-Phospho-D-ribosylaminoformimino)-1-(5-phosphoribosyl)-imidazole-4-carboxamide <=> N-(5'-Phospho-D-1'-ribulosylformimino)-5-amino-1-(5''-phospho-D-ribosyl)-4-imidazolecarboxamide (R04640, EC 5.3.1.16). Catalysed by phosphoribosylformimino-5-aminoimidazole carboxamide ribotide isomerase: hisA (KP001_18575).
Step 5: N-(5'-Phospho-D-1'-ribulosylformimino)-5-amino-1-(5''-phospho-D-ribosyl)-4-imidazolecarboxamide <=> D-erythro-1-(Imidazol-4-yl)glycerol 3-phosphate. N-(5'-Phospho-D-1'-ribulosylformimino)-5-amino-1-(5''-phospho-D-ribosyl)-4-imidazolecarboxamide + L-Glutamine <=> D-erythro-1-(Imidazol-4-yl)glycerol 3-phosphate + 1-(5'-Phosphoribosyl)-5-amino-4-imidazolecarboxamide + L-Glutamate (R04558, EC 4.3.2.10). Catalysed by imidazole glycerol-phosphate synthase subunit HisF: KP001_18455, hisF (KP001_18580); imidazole glycerol-phosphate synthase subunit HisH: hisH (KP001_18450), hisH (KP001_18570).
Step 6: D-erythro-1-(Imidazol-4-yl)glycerol 3-phosphate <=> 3-(Imidazol-4-yl)-2-oxopropyl phosphate. D-erythro-1-(Imidazol-4-yl)glycerol 3-phosphate <=> 3-(Imidazol-4-yl)-2-oxopropyl phosphate + H2O (R03457, EC 4.2.1.19). Catalysed by imidazoleglycerol-phosphate dehydratase: hisB (KP001_18565).
Step 7: 3-(Imidazol-4-yl)-2-oxopropyl phosphate <=> L-Histidinol phosphate. L-Histidinol phosphate + 2-Oxoglutarate <=> 3-(Imidazol-4-yl)-2-oxopropyl phosphate + L-Glutamate (R03243, EC 2.6.1.9). Catalysed by histidinol-phosphate aminotransferase: hisC (KP001_15290).
Step 8: L-Histidinol phosphate <=> L-Histidinol. Reaction R03013. No gene is listed for this step.
Step 9: L-Histidinol <=> L-Histidinal. L-Histidinol + NAD+ <=> L-Histidinal + NADH + H+ (R03012, EC 1.1.1.23). Catalysed by histidinol dehydrogenase: hisD (KP001_18560).
Step 10: L-Histidinal <=> L-Histidine. L-Histidinal + H2O + NAD+ <=> L-Histidine + NADH + H+ (R01163, EC 1.1.1.23). Catalysed by histidinol dehydrogenase: hisD.

KDO2-lipid A biosynthesis, Raetz pathway, LpxL-LpxM type (module M00060, partly present):
Step 1: UDP-N-acetyl-alpha-D-glucosamine <=> UDP-3-O-(3-hydroxytetradecanoyl)-N-acetylglucosamine. (3R)-3-Hydroxytetradecanoyl-[acyl-carrier protein] + UDP-N-acetyl-alpha-D-glucosamine <=> Acyl-carrier protein + UDP-3-O-(3-hydroxytetradecanoyl)-N-acetylglucosamine (R04567, EC 2.3.1.129). Catalysed by UDP-N-acetylglucosamine acyltransferase: lpxA (KP001_20185).
Step 2: UDP-3-O-(3-hydroxytetradecanoyl)-N-acetylglucosamine <=> UDP-3-O-(3-hydroxytetradecanoyl)-D-glucosamine. UDP-3-O-(3-hydroxytetradecanoyl)-N-acetylglucosamine + H2O <=> UDP-3-O-(3-hydroxytetradecanoyl)-D-glucosamine + Acetate (R04587, EC 3.5.1.108). Catalysed by UDP-3-O-[3-hydroxymyristoyl] N-acetylglucosamine deacetylase: lpxC (KP001_20465).
Step 3: UDP-3-O-(3-hydroxytetradecanoyl)-D-glucosamine <=> UDP-2,3-bis(3-hydroxytetradecanoyl)glucosamine. UDP-3-O-(3-hydroxytetradecanoyl)-D-glucosamine + (3R)-3-Hydroxytetradecanoyl-[acyl-carrier protein] <=> UDP-2,3-bis(3-hydroxytetradecanoyl)glucosamine + Acyl-carrier protein (R04550, EC 2.3.1.191). Catalysed by UDP-3-O-[3-hydroxymyristoyl] glucosamine N-acyltransferase: lpxD (KP001_20175).
Step 4: UDP-2,3-bis(3-hydroxytetradecanoyl)glucosamine <=> Lipid X. UDP-2,3-bis(3-hydroxytetradecanoyl)glucosamine + H2O <=> UMP + Lipid X (R04549, EC 3.6.1.54). Catalysed by UDP-2,3-diacylglucosamine hydrolase: KP001_13325.
Step 5: UDP-2,3-bis(3-hydroxytetradecanoyl)glucosamine + Lipid X <=> Lipid A disaccharide. UDP-2,3-bis(3-hydroxytetradecanoyl)glucosamine + Lipid X <=> UDP + Lipid A disaccharide (R04606, EC 2.4.1.182). Catalysed by lipid-A-disaccharide synthase: lpxB (KP001_20190).
Step 6: Lipid A disaccharide <=> 2,3,2'3'-Tetrakis(3-hydroxytetradecanoyl)-D-glucosaminyl-1,6-beta-D-glucosamine 1,4'-bisphosphate. ATP + Lipid A disaccharide <=> ADP + 2,3,2'3'-Tetrakis(3-hydroxytetradecanoyl)-D-glucosaminyl-1,6-beta-D-glucosamine 1,4'-bisphosphate (R04657, EC 2.7.1.130). Catalysed by tetraacyldisaccharide 4'-kinase: lpxK (KP001_20210).
Step 7: 2,3,2'3'-Tetrakis(3-hydroxytetradecanoyl)-D-glucosaminyl-1,6-beta-D-glucosamine 1,4'-bisphosphate <=> 3-Deoxy-D-manno-octulosonyl-lipid IV(A). 2,3,2'3'-Tetrakis(3-hydroxytetradecanoyl)-D-glucosaminyl-1,6-beta-D-glucosamine 1,4'-bisphosphate + CMP-3-deoxy-D-manno-octulosonate <=> 3-Deoxy-D-manno-octulosonyl-lipid IV(A) + CMP (R04658, EC 2.4.99.12). Catalysed by 3-deoxy-D-manno-octulosonic-acid transferase: KP001_20205.
Step 8: 3-Deoxy-D-manno-octulosonyl-lipid IV(A) <=> KDO2-lipid IVA. 3-Deoxy-D-manno-octulosonyl-lipid IV(A) + CMP-3-deoxy-D-manno-octulosonate <=> KDO2-lipid IVA + CMP (R05074, EC 2.4.99.13). Catalysed by 3-deoxy-D-manno-octulosonic-acid transferase: KP001_20205.
Step 9: KDO2-lipid IVA <=> Lauroyl-KDO2-lipid IV(A). Dodecanoyl-[acyl-carrier protein] + KDO2-lipid IVA <=> Lauroyl-KDO2-lipid IV(A) + Acyl-carrier protein (R05146, EC 2.3.1.241). Catalysed by Kdo2-lipid IVA lauroyltransferase/acyltransferase: KP001_08875, KP001_20200.
Step 10: Lauroyl-KDO2-lipid IV(A) <=> KDO2-lipid A. Reaction R05075. No gene is listed for this step.

Heme biosynthesis, plants and bacteria, glutamate => heme (module M00121, partly present):
Step 1: L-Glutamate <=> L-Glutamyl-tRNA(Glu). tRNA(Glu) + L-Glutamate + ATP <=> L-Glutamyl-tRNA(Glu) + Diphosphate + AMP (R05578, EC 6.1.1.17). Catalysed by glutamyl-tRNA synthetase: gltX (KP001_04855).
Step 2: L-Glutamyl-tRNA(Glu) <=> (S)-4-Amino-5-oxopentanoate. Reaction R04109 (hemA), as in step 1 of module M00846.
Step 3: (S)-4-Amino-5-oxopentanoate <=> 5-Aminolevulinate. Reaction R02272 (KP001_06135, hemL), as in step 2 of module M00846.
Step 4: 5-Aminolevulinate <=> Porphobilinogen. Reaction R00036 (hemB), as in step 3 of module M00846.
Step 5: Porphobilinogen <=> Hydroxymethylbilane. Reaction R00084 (hemC), as in step 4 of module M00846.
Step 6: Hydroxymethylbilane <=> Uroporphyrinogen III. Reaction R03165 (cobA), as in step 5 of module M00846.
Step 7: Uroporphyrinogen III <=> Coproporphyrinogen III. Uroporphyrinogen III <=> Coproporphyrinogen III + 4 CO2 (R03197, EC 4.1.1.37). Catalysed by uroporphyrinogen decarboxylase: KP001_02405, hemE (KP001_16650).
Step 8: Coproporphyrinogen III <=> Protoporphyrinogen IX. Reaction R03220 or R06895. No gene is listed for this step.
Step 9: Protoporphyrinogen IX <=> Protoporphyrin. Protoporphyrinogen IX + 3 Oxygen <=> Protoporphyrin + 3 Hydrogen peroxide (R03222, EC 1.3.3.4). Catalysed by protoporphyrinogen/coproporphyrinogen III oxidase: KP001_15770.
Step 10: Protoporphyrin <=> Heme. Protoporphyrin + Fe2+ <=> Heme + 2 H+ (R00310, EC 4.98.1.1). Catalysed by protoporphyrin/coproporphyrin ferrochelatase: hemH (KP001_16525).

Deoxyribonucleotide biosynthesis, ADP/GDP/CDP/UDP => dATP/dGTP/dCTP/dUTP (module M00053, partly present):
Step 1: ADP <=> dADP. dADP + Thioredoxin disulfide + H2O <=> Thioredoxin + ADP (R02017, EC 1.17.4.1). Catalysed by ribonucleoside-diphosphate reductase alpha chain: KP001_00195.
Step 2: dADP <=> dATP. ATP + dADP <=> ADP + dATP (R01137, EC 2.7.4.6). Catalysed by nucleoside-diphosphate kinase: ndk.
Step 3: New starting compound: GDP <=> dGDP. dGDP + Thioredoxin disulfide + H2O <=> GDP + Thioredoxin (R02019, EC 1.17.4.1). Catalysed by ribonucleoside-diphosphate reductase alpha chain: KP001_00195.
Step 4: dGDP <=> dGTP. ATP + dGDP <=> ADP + dGTP (R01857, EC 2.7.4.6). Catalysed by nucleoside-diphosphate kinase: ndk.
Step 5: New starting compound: CDP <=> dCDP. dCDP + Thioredoxin disulfide + H2O <=> Thioredoxin + CDP (R02024, EC 1.17.4.1). Catalysed by ribonucleoside-diphosphate reductase alpha chain: KP001_00195.
Step 6: dCDP <=> dCTP. ATP + dCDP <=> ADP + dCTP (R02326, EC 2.7.4.6). Catalysed by nucleoside-diphosphate kinase: ndk.
Step 7: New starting compound: UDP <=> dUDP. dUDP + Thioredoxin disulfide + H2O <=> Thioredoxin + UDP (R02018, EC 1.17.4.1). Catalysed by ribonucleoside-diphosphate reductase alpha chain: KP001_00195.
Step 8: dUDP <=> dUTP. ATP + dUDP <=> ADP + dUTP (R02331, EC 2.7.4.6). Catalysed by nucleoside-diphosphate kinase: ndk.

C5 isoprenoid biosynthesis, non-mevalonate pathway (module M00096, partly present):
Step 1: D-Glyceraldehyde 3-phosphate + Pyruvate <=> 1-Deoxy-D-xylulose 5-phosphate. Pyruvate + D-Glyceraldehyde 3-phosphate <=> 1-Deoxy-D-xylulose 5-phosphate + CO2 (R05636, EC 2.2.1.7). Catalysed by 1-deoxy-D-xylulose-5-phosphate synthase: dxs (KP001_11695).
Step 2: 1-Deoxy-D-xylulose 5-phosphate <=> 2-C-Methyl-D-erythritol 4-phosphate. 2-C-Methyl-D-erythritol 4-phosphate + NADP+ <=> 1-Deoxy-D-xylulose 5-phosphate + NADPH + H+ (R05688, EC 1.1.1.267). Catalysed by 1-deoxy-D-xylulose-5-phosphate reductoisomerase: KP001_08400.
Step 3: 2-C-Methyl-D-erythritol 4-phosphate <=> 4-(Cytidine 5'-diphospho)-2-C-methyl-D-erythritol. 2-C-Methyl-D-erythritol 4-phosphate + CTP <=> 4-(Cytidine 5'-diphospho)-2-C-methyl-D-erythritol + Diphosphate (R05633, EC 2.7.7.60). Catalysed by 2-C-methyl-D-erythritol 4-phosphate cytidylyltransferase: ispD (KP001_18090).
Step 4: 4-(Cytidine 5'-diphospho)-2-C-methyl-D-erythritol <=> 2-Phospho-4-(cytidine 5'-diphospho)-2-C-methyl-D-erythritol. 4-(Cytidine 5'-diphospho)-2-C-methyl-D-erythritol + ATP <=> 2-Phospho-4-(cytidine 5'-diphospho)-2-C-methyl-D-erythritol + ADP (R05634, EC 2.7.1.148). Catalysed by 4-diphosphocytidyl-2-C-methyl-D-erythritol kinase: KP001_08605.
Step 5: 2-Phospho-4-(cytidine 5'-diphospho)-2-C-methyl-D-erythritol <=> 2-C-Methyl-D-erythritol 2,4-cyclodiphosphate. 2-Phospho-4-(cytidine 5'-diphospho)-2-C-methyl-D-erythritol <=> 2-C-Methyl-D-erythritol 2,4-cyclodiphosphate + CMP (R05637, EC 4.6.1.12). Catalysed by 2-C-methyl-D-erythritol 2,4-cyclodiphosphate synthase: ispF (KP001_18085).
Step 6: 2-C-Methyl-D-erythritol 2,4-cyclodiphosphate <=> 1-Hydroxy-2-methyl-2-butenyl 4-diphosphate. 2-C-Methyl-D-erythritol 2,4-cyclodiphosphate + 2 Reduced ferredoxin <=> 1-Hydroxy-2-methyl-2-butenyl 4-diphosphate + H2O + 2 Oxidized ferredoxin (R08689, EC 1.17.7.1). Catalysed by (E)-4-hydroxy-3-methylbut-2-enyl-diphosphate synthase: ispG (KP001_09260). Alternatively: 1-Hydroxy-2-methyl-2-butenyl 4-diphosphate + H2O + Oxidized flavodoxin <=> 2-C-Methyl-D-erythritol 2,4-cyclodiphosphate + Reduced flavodoxin (R10859, EC 1.17.7.3). Catalysed by (E)-4-hydroxy-3-methylbut-2-enyl-diphosphate synthase: ispG.
Step 7: 1-Hydroxy-2-methyl-2-butenyl 4-diphosphate <=> Isopentenyl diphosphate. 1-Hydroxy-2-methyl-2-butenyl 4-diphosphate + 2 Reduced ferredoxin + 2 H+ <=> Isopentenyl diphosphate + 2 Oxidized ferredoxin + H2O (R05884, EC 1.17.7.4). Catalysed by 4-hydroxy-3-methylbut-2-en-1-yl diphosphate reductase: ispH (KP001_11165).
Step 8: Isopentenyl diphosphate <=> Dimethylallyl diphosphate. Reaction R01123. No gene is listed for this step.

Heme biosynthesis, bacteria, glutamyl-tRNA => coproporphyrin III => heme (module M00926, partly present):
Step 1: L-Glutamyl-tRNA(Glu) <=> (S)-4-Amino-5-oxopentanoate. Reaction R04109 (hemA), as in step 1 of module M00846.
Step 2: (S)-4-Amino-5-oxopentanoate <=> 5-Aminolevulinate. Reaction R02272 (KP001_06135, hemL), as in step 2 of module M00846.
Step 3: 5-Aminolevulinate <=> Porphobilinogen. Reaction R00036 (hemB), as in step 3 of module M00846.
Step 4: Porphobilinogen <=> Hydroxymethylbilane. Reaction R00084 (hemC), as in step 4 of module M00846.
Step 5: Hydroxymethylbilane <=> Uroporphyrinogen III. Reaction R03165 (cobA), as in step 5 of module M00846.
Step 6: Uroporphyrinogen III <=> Coproporphyrinogen III. Reaction R03197 (KP001_02405, hemE), as in step 7 of module M00121.
Step 7: Coproporphyrinogen III <=> Coproporphyrin III. Coproporphyrinogen III + 3 Oxygen <=> Coproporphyrin III + 3 Hydrogen peroxide (R04178, EC 1.3.3.15). Catalysed by protoporphyrinogen/coproporphyrinogen III oxidase: KP001_15770.
Step 8: Coproporphyrin III <=> Fe-coproporphyrin III. Fe-coproporphyrin III + 2 H+ <=> Coproporphyrin III + Fe2+ (R11329, EC 4.99.1.9). Catalysed by protoporphyrin/coproporphyrin ferrochelatase: hemH.
Step 9: Fe-coproporphyrin III <=> Heme. Reaction R11522. No gene is listed for this step.

PreQ1 biosynthesis, GTP => 7-Aminomethyl-7-deazaguanine (module M00988, partly present):
Step 1: GTP <=> Formamidopyrimidine nucleoside triphosphate. Reaction R00428 (KP001_18620), as in step 1 of module M00126.
Step 2: Formamidopyrimidine nucleoside triphosphate <=> 2,5-Diaminopyrimidine nucleoside triphosphate. Reaction R05046 (KP001_18620), as in step 2 of module M00126.
Step 3: 2,5-Diaminopyrimidine nucleoside triphosphate <=> 2,5-Diamino-6-(5'-triphosphoryl-3',4'-trihydroxy-2'-oxopentyl)-amino-4-oxopyrimidine. Reaction R05048 (KP001_18620), as in step 3 of module M00126.
Step 4: 2,5-Diamino-6-(5'-triphosphoryl-3',4'-trihydroxy-2'-oxopentyl)-amino-4-oxopyrimidine <=> 7,8-Dihydroneopterin 3'-triphosphate. Reaction R04639 (KP001_18620), as in step 4 of module M00126.
Step 5: 7,8-Dihydroneopterin 3'-triphosphate <=> 6-Carboxy-5,6,7,8-tetrahydropterin. 7,8-Dihydroneopterin 3'-triphosphate + H2O <=> 6-Carboxy-5,6,7,8-tetrahydropterin + Acetaldehyde + Triphosphate (R09959, EC 4.1.2.50). Catalysed by 6-pyruvoyltetrahydropterin/6-carboxytetrahydropterin synthase: queD (KP001_00995).
Step 6: 6-Carboxy-5,6,7,8-tetrahydropterin <=> 7-Carboxy-7-carbaguanine. 6-Carboxy-5,6,7,8-tetrahydropterin <=> 7-Carboxy-7-carbaguanine + Ammonia (R10002, EC 4.3.99.3). Catalysed by 7-carboxy-7-deazaguanine synthase: KP001_01000.
Step 7: 7-Carboxy-7-carbaguanine <=> 7-Cyano-7-carbaguanine. 2 ATP + Ammonia + 7-Carboxy-7-carbaguanine <=> 2 AMP + 2 Diphosphate + 7-Cyano-7-carbaguanine (R09978, EC 6.3.4.20). Catalysed by 7-cyano-7-deazaguanine synthase: queC (KP001_18615).
Step 8: 7-Cyano-7-carbaguanine <=> 7-Aminomethyl-7-carbaguanine. Reaction R07605. No gene is listed for this step.

Riboflavin biosynthesis, plants and bacteria, GTP => riboflavin/FMN/FAD (module M00125, partly present):
Step 1: GTP <=> 2,5-Diamino-6-(5-phospho-D-ribosylamino)pyrimidin-4(3H)-one. GTP + 4 H2O <=> Formate + 2,5-Diamino-6-(5-phospho-D-ribosylamino)pyrimidin-4(3H)-one + 2 Orthophosphate (R00425, EC 3.5.4.25). Catalysed by 3,4-dihydroxy 2-butanone 4-phosphate synthase / GTP cyclohydrolase II: KP001_02065, KP001_10025.
Step 2: 2,5-Diamino-6-(5-phospho-D-ribosylamino)pyrimidin-4(3H)-one <=> 5-Amino-6-(5'-phosphoribosylamino)uracil. Reaction R03459. No gene is listed for this step.
Step 3: 5-Amino-6-(5'-phosphoribosylamino)uracil <=> 5-Amino-6-(5'-phospho-D-ribitylamino)uracil. Reaction R03458. No gene is listed for this step.
Step 4: 5-Amino-6-(5'-phospho-D-ribitylamino)uracil <=> 5-Amino-6-(1-D-ribitylamino)uracil. Reaction R07280. No gene is listed for this step.
Step 5: New starting compound: D-Ribulose 5-phosphate <=> L-3,4-Dihydroxybutan-2-one 4-phosphate. D-Ribulose 5-phosphate <=> L-3,4-Dihydroxybutan-2-one 4-phosphate + Formate (R07281, EC 4.1.99.12). Catalysed by 3,4-dihydroxy 2-butanone 4-phosphate synthase / GTP cyclohydrolase II: KP001_02065, KP001_10025.
Step 6: 5-Amino-6-(1-D-ribitylamino)uracil + L-3,4-Dihydroxybutan-2-one 4-phosphate <=> 6,7-Dimethyl-8-(D-ribityl)lumazine. 5-Amino-6-(1-D-ribitylamino)uracil + L-3,4-Dihydroxybutan-2-one 4-phosphate <=> 6,7-Dimethyl-8-(D-ribityl)lumazine + 2 H2O + Orthophosphate (R04457, EC 2.5.1.78). Catalysed by 6,7-dimethyl-8-ribityllumazine synthase: ribE (KP001_10020).
Step 7: 6,7-Dimethyl-8-(D-ribityl)lumazine <=> Riboflavin. 2 6,7-Dimethyl-8-(D-ribityl)lumazine <=> Riboflavin + 5-Amino-6-(1-D-ribitylamino)uracil (R00066, EC 2.5.1.9). Catalysed by riboflavin synthase: KP001_10030.
Step 8: Riboflavin <=> FMN. ATP + Riboflavin <=> ADP + FMN (R00549, EC 2.7.1.26). Catalysed by riboflavin kinase / FMN adenylyltransferase: KP001_07490.
Step 9: FMN <=> FAD. ATP + FMN <=> Diphosphate + FAD (R00161, EC 2.7.7.2). Catalysed by riboflavin kinase / FMN adenylyltransferase: KP001_07490.

Formaldehyde assimilation, serine pathway (module M00346, partly present):
Step 1: Glycine <=> L-Serine. 5,10-Methylenetetrahydrofolate + Glycine + H2O <=> Tetrahydrofolate + L-Serine (R00945, EC 2.1.2.1). Catalysed by glycine hydroxymethyltransferase: KP001_10360.
Step 2: L-Serine <=> Hydroxypyruvate. Reaction R00588. No gene is listed for this step.
Step 3: Hydroxypyruvate <=> D-Glycerate. D-Glycerate + NAD+ <=> Hydroxypyruvate + NADH + H+ (R01388, EC 1.1.1.29). Catalysed by glycerate dehydrogenase: KP001_03255, KP001_14950.
Step 4: D-Glycerate <=> 2-Phospho-D-glycerate. D-Glycerate + ATP <=> 2-Phospho-D-glycerate + ADP (R08572, EC 2.7.1.165). Catalysed by glycerate 2-kinase: KP001_18970.
Step 5: 2-Phospho-D-glycerate <=> Phosphoenolpyruvate. Reaction R00658 (eno), as in step 2 of module M00003.
Step 6: Phosphoenolpyruvate <=> Oxaloacetate. Orthophosphate + Oxaloacetate <=> H2O + Phosphoenolpyruvate + CO2 (R00345, EC 4.1.1.31). Catalysed by phosphoenolpyruvate carboxylase: KP001_15390.
Step 7: Oxaloacetate <=> (S)-Malate. Reaction R00342 (mdh), as in step 10 of module M00009.
Step 8: (S)-Malate <=> L-Malyl-CoA. Reaction R01256. No gene is listed for this step.
Step 9: L-Malyl-CoA <=> Glyoxylate. Reaction R00473. No gene is listed for this step.
Step 10: Glyoxylate <=> Glycine. Reaction R00588. No gene is listed for this step.

De novo pyrimidine biosynthesis, glutamine (+ PRPP) => UMP (module M00051, partly present):
Step 1: L-Glutamine <=> Carbamoyl phosphate. 2 ATP + L-Glutamine + HCO3- + H2O <=> 2 ADP + Orthophosphate + L-Glutamate + Carbamoyl phosphate (R00575, EC 6.3.5.5). Catalysed by carbamoyl-phosphate synthase large subunit: carB (KP001_04040); carbamoyl-phosphate synthase small subunit: carA (KP001_04030).
Step 2: Carbamoyl phosphate <=> N-Carbamoyl-L-aspartate. Carbamoyl phosphate + L-Aspartate <=> Orthophosphate + N-Carbamoyl-L-aspartate (R01397, EC 2.1.3.2). Catalysed by aspartate carbamoyltransferase catalytic subunit: KP001_04020.
Step 3: N-Carbamoyl-L-aspartate <=> (S)-Dihydroorotate. (S)-Dihydroorotate + H2O <=> N-Carbamoyl-L-aspartate (R01993, EC 3.5.2.3). Catalysed by dihydroorotase: KP001_04025.
Step 4: (S)-Dihydroorotate <=> Orotate. (S)-Dihydroorotate + NAD+ <=> Orotate + H+ + NADH (R01869, EC 1.3.1.14). Catalysed by dihydroorotate dehydrogenase electron transfer subunit: KP001_04260; dihydroorotate dehydrogenase (NAD+) catalytic subunit: KP001_04265.
Step 5: Orotate + 5-Phospho-alpha-D-ribose 1-diphosphate <=> Orotidine 5'-phosphate. Orotidine 5'-phosphate + Diphosphate <=> Orotate + 5-Phospho-alpha-D-ribose 1-diphosphate (R01870, EC 2.4.2.10). Catalysed by orotate phosphoribosyltransferase: pyrE (KP001_04610).
Step 6: Orotidine 5'-phosphate <=> UMP. Orotidine 5'-phosphate <=> UMP + CO2 (R00965, EC 4.1.1.23). Catalysed by orotidine-5'-phosphate decarboxylase: pyrF (KP001_09250).

Pyrimidine deoxyribonucleotide biosynthesis, UDP => dTTP (module M00938, partly present):
Step 1: UDP <=> dUDP. Reaction R02018 (KP001_00195), as in step 7 of module M00053.
